One subsystem of 699036.5 (emmamglass/PATHGENN), a genome-scale metabolic model of Clostridioides difficile CF5: 3 reactions and 12 genes.
The model file names no subsystems; reactions are grouped by the subsystem or pathway that their identifiers have in BiGG, VMH, KEGG or MetaCyc, so a group may be only a fragment of its pathway.
Gene identifiers with a prefix, such as plw:D5F53_09795, appear to be sequence matches in KEGG and can belong to other species.

- ATP + D-Glucose <-> D-glucose-6-phosphate + ADP + H+ in the cytosol. Hexokinase (EC 2.7.1.1, 2.7.1.2), encoded by plw:D5F53_09795 or mfla:GO485_10425 or cdf:CD630_24590 or tki:TKV_c10940 or aqt:FN924_15425 or bce:BC0441 or mtim:DIR46_18455 or myl:C3E77_01360 or pnr:AT302_01195 or upv:EJN92_03410.
- dTDPglucose -> dTDP-4-oxo-6-deoxy-D-glucose + H2O in the cytosol. Dtdp-Glucose 4,6-Dehydratase (EC 4.2.1.46), encoded by fus:HMPREF0409_01004.
- L-Inositol + NAD <-> 2-Inosose + NADH + H+ in the cytosol. myo-Inositol:NAD+ 2-oxidoreductase (EC 1.1.1.18), encoded by phy:AJ81_08215.

Genes: plw:D5F53_09795, mfla:GO485_10425, cdf:CD630_24590, tki:TKV_c10940, aqt:FN924_15425, bce:BC0441, mtim:DIR46_18455, myl:C3E77_01360, pnr:AT302_01195, upv:EJN92_03410, fus:HMPREF0409_01004, phy:AJ81_08215

Subsystem: Streptomycin biosynthesis